One subsystem of AGORA2 Salmonella enterica subsp enterica serovar Agona str 43 E 09, a genome-scale metabolic model of Salmonella enterica subsp enterica serovar Agona str 43 E 09, version 2.01: 20 reactions and 30 genes.

- 3,4-Dihydroxymandelaldehyde + H+ + NADH <=> 3,4-Dihydroxyphenylethyleneglycol + NAD+ in the cytosol. 3, 4-Dihydroxyphenylethyleneglycol:NAD+ Oxidoreductase (EC 1.1.1.1), encoded by SA43_RS18425 or WP_000152567.1 or WP_000864936.1 or SA43_RS19345 or SA43_RS25935.
- 3-Hydroxyphenylacetate + H+ + NADH + O2 => (3,4-dihydroxyphenyl)acetate + H2O + NAD+ in the cytosol. 3-Hydroxyphenylacetate,NADH:oxygen oxidoreductase (3-hydroxylating) (EC 1.14.13.3), encoded by SA43_RS20070.
- (3,4-dihydroxyphenyl)acetate + O2 => 5-Carboxymethyl-2-hydroxymuconate semialdehyde + H+ in the cytosol. 3,4-dihydroxyphenylacetate 2,3-dioxygenase (EC 1.13.11.15), encoded by (SA43_RS20090 or WP_000516978.1) or (SA43_RS20090 or WP_000516978.1).
- 5-Carboxymethyl-2-hydroxymuconate semialdehyde + H2O + NAD+ => 5-Carboxymethyl-2-hydroxymuconate + 2 H+ + NADH in the cytosol. 4 carboxy 2 hydroxymuconate 6 semialdehyde dehydrogenase (EC 1.1.1.312), encoded by SA43_RS20085 or WP_000723524.1.
- 5-Carboxymethyl-2-hydroxymuconate <=> 5-Carboxy-2-oxohept-3-enedioate in the cytosol. 5 carboxymethyl 2 hydroxymuconate delta isomerase (EC 5.3.3.10), encoded by SA43_RS20095.
- 5-Carboxy-2-oxohept-3-enedioate + H+ => 2-Hydroxyhepta-2-4-dienedioate + CO2 in the cytosol. 5 carboxy 2 oxohept 3 enedioate decarboxylation (EC 4.1.1.68), encoded by SA43_RS20080.
- 2-Hydroxyhepta-2-4-dienedioate <=> 2-Oxohept-3-ene-1,7-dioate in the cytosol. 2-hydroxyhepta-2,4-diene-1,7-dioate isomerase (EC 4.1.1.68), encoded by SA43_RS20080 or WP_000679210.1.
- 2-Oxohept-3-ene-1,7-dioate + H2O => 2,4-Dihydroxyhept-2-enedioate in the cytosol. 2-oxo-hept-3-ene-1,7-dioate hydratase (EC 4.2.1.-), encoded by SA43_RS20100 or WP_000884794.1.
- 2,4-Dihydroxyhept-2-enedioate => Pyruvate + Succinic semialdehyde in the cytosol. 2,4-dihydroxyhept-2-ene-1,7-dioic acid aldolase (EC 4.1.2.52), encoded by SA43_RS20105.
- 2,5-dihydroxybenzoate + O2 <=> H+ + Maleylpyruvate in the cytosol. Gentisate:oxygen 1,2-oxidoreductase (decyclizing), encoded by SA43_RS21800 or WP_001289857.1.
- Maleylpyruvate <=> 3-Fumarylpyruvate in the cytosol. 3-Maleylpyruvate cis-trans-isomerase, encoded by WP_000969432.1 or WP_000861341.1.
- L-Arogenate + NAD+ <=> CO2 + NADH + L-tyrosine in the cytosol. Arogenate dehydrogenase (NAD+) (EC 1.3.1.43), encoded by 1265670.3.3021_10_23.peg.
- S-Adenosyl-L-methionine + NADPH + L-tyrosine <=> 5-Deoxyadenosine + H+ + Iminoglycine + L-methionine + NADP+ + p-Cresol in the cytosol. 2-iminoacetate synthase, encoded by 1265670.3.4727.peg.
- 2-Oxoglutarate + L-tyrosine <=> 3-(4-hydroxyphenyl)pyruvate + L-glutamate in the cytosol. Tyrosine Transaminase (EC 2.6.1.1, 2.6.1.5, 2.6.1.57, 2.6.1.9), encoded by 1265670.3.2735_21.peg or 1265670.3.2881_21.peg or 1265670.3.3441_20.peg or 1265670.3.3726_16.peg.
- 2 3-(4-hydroxyphenyl)pyruvate + O2 => 2 4-hydroxyphenylacetate + 2 CO2 in the cytosol. 4-Hydroxyphenylpyruvate:oxygen oxidoreductase (decarboxylating), encoded by WP_000815324.1.
- 4-hydroxyphenylacetate + H+ + NADH + O2 => (3,4-dihydroxyphenyl)acetate + H2O + NAD+ in the cytosol. 4-hydroxyphenylacetate,nadh[c]:oxygen oxidoreductase (3-hydroxylating) (EC 1.14.13.3), encoded by SA43_RS20070.
- NAD+ + Prephenate => 3-(4-hydroxyphenyl)pyruvate + CO2 + NADH in the cytosol. prephenate dehydrogenase (EC 1.3.1.12), encoded by 1265670.3.3021_10_23.peg.
- NADP+ + Prephenate => 3-(4-hydroxyphenyl)pyruvate + CO2 + NADPH in the cytosol. PrephenateNADP+ oxidoreductase(decarboxylating) (EC 1.3.1.13), encoded by SA43_RS20455.
- ATP + H+ + Protein tyrosine <=> Protein Tyrosine Phosphate + ADP in the cytosol. ATP:[protein]-L-tyrosine O-phosphotransferase (receptor-type), encoded by WP_001145339.1.
- S-Adenosyl-L-methionine + Tyramine => N-methyltyraminium + S-Adenosyl-L-homocysteine + H+ in the cytosol. Catechol O-Methyltransferase (EC 2.1.1.6), encoded by SA43_RS22565.

Genes: 1265670.3.4727.peg, SA43_RS18425, WP_000152567.1, WP_000864936.1, SA43_RS19345, SA43_RS25935, WP_000815324.1, SA43_RS20070, SA43_RS20085, WP_000723524.1, SA43_RS20080, SA43_RS20095, SA43_RS20105, SA43_RS20090, WP_000516978.1, SA43_RS21800, WP_001289857.1, WP_000679210.1, 1265670.3.3021_10_23.peg, WP_000969432.1, WP_000861341.1, SA43_RS20100, WP_000884794.1, SA43_RS20455, WP_001145339.1, SA43_RS22565, 1265670.3.2735_21.peg, 1265670.3.2881_21.peg, 1265670.3.3441_20.peg, 1265670.3.3726_16.peg

Subsystem: Tyrosine metabolism